Model Exported from COBRA Toolbox (emilpaulitz/PCM): MetaCyc:L-glutamate degradation IV
Organism: an organism or community that the file does not name
4 reactions.

reaction | equation | compartment | EC | gene rule | PMID
L-glutamate 1-carboxy-lyase (4-aminobutanoate-forming) | Glutamate + H+, proton -> 4-Aminobutanoate + CO2, carbon dioxide | chloroplast | - | - | -
4-aminobutanoate:2-oxoglutarate aminotransferase | alpha-Ketoglutarate, 2-Oxoglutarate + H+, proton + 4-Aminobutanoate -> Glutamate + Succinate semialdehyde | chloroplast | - | - | -
4-aminobutanoate:2-oxoglutarate aminotransferase (reversible) | Glutamate + Succinate semialdehyde -> alpha-Ketoglutarate, 2-Oxoglutarate + H+, proton + 4-Aminobutanoate | chloroplast | - | - | -
succinate-semialdehyde:NAD+ oxidoreductase | H2O, water + Succinate semialdehyde + NAD+ -> NADH + Succinate + H+, proton | chloroplast | - | - | -